AGORA2 Helicobacter pylori Hp H 10: Galactose metabolism
Organism: Helicobacter pylori Hp H 10
4 reactions and 8 genes.
Reactions are grouped by the subsystem they have in other AGORA2 strains.

- 2-Dehydro-3-deoxy-D-galactonate 6-phosphate ⇌ Glyceraldehyde 3-phosphate + Pyruvate in the cytoplasm. 2-dehydro-3-deoxy-6-phosphogalactonate aldolase (EC 4.1.2.21), encoded by AYS21_RS07815 or AYS21_RS04815 or WP_000850891.1. MetaNetX MNXR55208.
- D-Glucose 1-phosphate + H+ + UTP ⇌ Diphosphate + UDPglucose in the cytoplasm. UTP-Glucose-1-Phosphate Uridylyltransferase (EC 2.7.7.9), encoded by WP_000591513.1 or AYS21_RS03995. MetaNetX MNXR69105.
- UDPglucose ⇌ UDP-D-galactose(2-) in the cytoplasm. UDPglucose 4-Epimerase (EC 5.1.3.2), encoded by WP_001186059.1 or AYS21_RS02795. KEGG R00291; MetaNetX MNXR105057.
- 1,4-Lactone + H2O ⇌ 4-Hydroxyacid + H+ in the cytoplasm. 1,4-Lactone hydroxyacylhydrolase, encoded by WP_000174009.1.